AGORA 1.03 Staphylococcus xylosus NJ: Transport, extracellular (part 2 of 2)
Organism: Staphylococcus xylosus NJ
184 reactions and 157 genes.

89. Glycyl-L-proline transport via ABC system (GLYPROabc)
   ATP [cytosol] + Glycylproline [extracellular space] + H2O [cytosol] => ADP [cytosol] + Glycylproline [cytosol] + H+ [cytosol] + phosphate [cytosol]
   Genes: ((g.31520.CDS.783)) or ((g.31520.CDS.95)) or ((g.31520.CDS.191)) or ((g.31520.CDS.2018)) or ((g.31520.CDS.1782 or g.31520.CDS.492))

90. Glycyl-L-tyrosine transport via ABC system (GLYTYRabc)
   ATP [cytosol] + Glycyl-L-tyrosine [extracellular space] + H2O [cytosol] => ADP [cytosol] + Glycyl-L-tyrosine [cytosol] + H+ [cytosol] + phosphate [cytosol]
   Genes: ((g.31520.CDS.783)) or ((g.31520.CDS.95)) or ((g.31520.CDS.191)) or ((g.31520.CDS.2018)) or ((g.31520.CDS.1782 or g.31520.CDS.492))

91. Glycine Reversible Transport via Proton Symport (GLYt2r)
   Glycine [extracellular space] + H+ [extracellular space] <=> Glycine [cytosol] + H+ [cytosol]
   Genes: g.31520.CDS.2513 or g.31520.CDS.1228 or g.31520.CDS.1475

92. guanine transport in via proton symport (GUAt2)
   Guanine [extracellular space] + H+ [extracellular space] => Guanine [cytosol] + H+ [cytosol]

93. H2O Transport via Diffusion (H2Ot)
   H2O [extracellular space] <=> H2O [cytosol]
   Genes: unknown gene

94. h2s transport (diffusion) (H2St)
   Hydrogen sulfide [extracellular space] <=> Hydrogen sulfide [cytosol]

95. Heme transport via ABC system (HEMEti), EC 3.6.3.41
   ATP [cytosol] + H2O [cytosol] + Protoheme [extracellular space] => ADP [cytosol] + H+ [cytosol] + Protoheme [cytosol] + phosphate [cytosol]
   Genes: (g.31520.CDS.655) and (g.31520.CDS.577) and (g.31520.CDS.384)

96. Mercury (Hg+2) ABC transporter (HG2abc)
   ATP [cytosol] + H2O [cytosol] + Hg2+ [cytosol] => ADP [cytosol] + H+ [cytosol] + Hg2+ [extracellular space] + phosphate [cytosol]
   Genes: g.31520.CDS.1012

97. L-histidine reversible transport via proton symport (HISt2r)
   H+ [extracellular space] + L-histidine [extracellular space] <=> H+ [cytosol] + L-histidine [cytosol]

98. L-isoleucine reversible transport via proton symport (ILEt2r)
   H+ [extracellular space] + L-isoleucine [extracellular space] <=> H+ [cytosol] + L-isoleucine [cytosol]
   Genes: g.31520.CDS.1185 or g.31520.CDS.2600 or g.31520.CDS.94

99. Indole-3-acetate transport in via proton symport reversible (IND3ACt2r)
   H+ [extracellular space] + indole-3-acetate [extracellular space] <=> H+ [cytosol] + indole-3-acetate [cytosol]

100. Transport of Inositol via Proton Symport (INSTt2r)
   H+ [extracellular space] + myo-inositol [extracellular space] <=> H+ [cytosol] + myo-inositol [cytosol]
   Genes: g.31520.CDS.1723 or g.31520.CDS.1623

101. Inosine Transport in via Proton Symport, Reversible (INSt2)
   H+ [extracellular space] + Inosine [extracellular space] <=> H+ [cytosol] + Inosine [cytosol]
   Genes: g.31520.CDS.1181

102. L-leucine reversible transport via proton symport (LEUt2r)
   H+ [extracellular space] + L-leucine [extracellular space] <=> H+ [cytosol] + L-leucine [cytosol]
   Genes: g.31520.CDS.94 or g.31520.CDS.2600 or g.31520.CDS.1185

103. maltose transport via PEP:Pyr PTS (MALTpts)
   Maltose [extracellular space] + Phosphoenolpyruvate [cytosol] => Maltose 6-phosphate [cytosol] + pyruvate [cytosol]
   Genes: (g.31520.CDS.2056) and (g.31520.CDS.532 or g.31520.CDS.484 or g.31520.CDS.1655) and (g.31520.CDS.2759) and (g.31520.CDS.532 or g.31520.CDS.484 or g.31520.CDS.1655)

104. mannose transport via ABC transporter (MANabc)
   ATP [cytosol] + H2O [cytosol] + D-Mannose [extracellular space] => ADP [cytosol] + H+ [cytosol] + D-Mannose [cytosol] + phosphate [cytosol]

105. D-mannose transport via PEP:Pyr PTS (MANpts)
   D-Mannose [extracellular space] + Phosphoenolpyruvate [cytosol] => D-Mannose 6-phosphate [cytosol] + pyruvate [cytosol]
   Genes: (g.31520.CDS.2759) and (g.31520.CDS.1022) and (g.31520.CDS.1022) and (g.31520.CDS.1022) and (g.31520.CDS.2056)

106. Melibiose transport in via symport, reversible (MELIBt2r)
   H+ [extracellular space] + Melibiose [extracellular space] <=> H+ [cytosol] + Melibiose [cytosol]
   Genes: g.31520.CDS.1983 or g.31520.CDS.2475

107. L-methionyl-L-alanine transport via ABC system (METALAabc)
   ATP [cytosol] + H2O [cytosol] + L-methionyl-L-alanine [extracellular space] => ADP [cytosol] + H+ [cytosol] + L-methionyl-L-alanine [cytosol] + phosphate [cytosol]
   Genes: ((g.31520.CDS.783)) or ((g.31520.CDS.95)) or ((g.31520.CDS.191)) or ((g.31520.CDS.2018)) or ((g.31520.CDS.1782 or g.31520.CDS.492))

108. D-methionine transport via ABC system (METDabc)
   ATP [cytosol] + H2O [cytosol] + D-Methionine [extracellular space] => ADP [cytosol] + H+ [cytosol] + D-Methionine [cytosol] + phosphate [cytosol]
   Genes: (g.31520.CDS.1492 or g.31520.CDS.551) and (g.31520.CDS.170)

109. L-methionine S-oxide transport via ABC system (METSOX1abc)
   ATP [cytosol] + H2O [cytosol] + L-Methionine Sulfoxide [extracellular space] => ADP [cytosol] + H+ [cytosol] + L-Methionine Sulfoxide [cytosol] + phosphate [cytosol]
   Genes: (g.31520.CDS.170) and (g.31520.CDS.1492 or g.31520.CDS.551)

110. L-methionine-S-oxide reductase, reversible (METSOXR1r)
   L-Methionine Sulfoxide + Reduced thioredoxin <=> H2O + L-methionine + Oxidized thioredoxin  (cytosol)
   Genes: g.31520.CDS.2380 or g.31520.CDS.2614 or g.31520.CDS.2594

111. L-methionine reversible transport via proton symport (METt2r)
   H+ [extracellular space] + L-methionine [extracellular space] <=> H+ [cytosol] + L-methionine [cytosol]

112. L-methionine R-oxide transport via ABC system (METSOX2abc)
   ATP [cytosol] + H2O [cytosol] + L-methionine-R-sulfoxide [extracellular space] => ADP [cytosol] + H+ [cytosol] + L-methionine-R-sulfoxide [cytosol] + phosphate [cytosol]
   Genes: (g.31520.CDS.551 or g.31520.CDS.1492) and (g.31520.CDS.170)

113. L-methionine transport via ABC system (METabc)
   ATP [cytosol] + H2O [cytosol] + L-methionine [extracellular space] => ADP [cytosol] + H+ [cytosol] + L-methionine [cytosol] + phosphate [cytosol]
   Genes: (g.31520.CDS.1492 or g.31520.CDS.551) and (g.31520.CDS.170)

114. mannitol transport via PEP:Pyr PTS (MNLpts)
   D-Mannitol [extracellular space] + Phosphoenolpyruvate [cytosol] => D-Mannitol 1-phosphate [cytosol] + pyruvate [cytosol]
   Genes: (g.31520.CDS.491) and (g.31520.CDS.2056) and (g.31520.CDS.235) and (g.31520.CDS.235) and (g.31520.CDS.2759)

115. manganese transport via ABC system (MNabc), EC 3.6.3.35
   ATP [cytosol] + H2O [cytosol] + Mn2+ [extracellular space] => ADP [cytosol] + H+ [cytosol] + Mn2+ [cytosol] + phosphate [cytosol]
   Genes: (g.31520.CDS.1946 or g.31520.CDS.372) and (g.31520.CDS.1803 or g.31520.CDS.787) and (g.31520.CDS.844)

116. manganese transport in via proton symport (MNt2)
   H+ [extracellular space] + Mn2+ [extracellular space] => H+ [cytosol] + Mn2+ [cytosol]
   Genes: g.31520.CDS.365 or g.31520.CDS.2742 or g.31520.CDS.1245

117. Menaquinone 7 secretion (MQN7te)
   Menaquinone 7 [cytosol] => Menaquinone 7 [extracellular space]

118. Menaquinone 8 secretion (MQN8te)
   Menaquinone 8 [cytosol] => Menaquinone 8 [extracellular space]

119. Nicotinic acid transport by proton symport reversible (NACt2r)
   H+ [cytosol] + Nicotinate [cytosol] <=> H+ [extracellular space] + Nicotinate [extracellular space]

120. sodium transport out via proton antiport (NAt3)
   H+ [extracellular space] + Sodium [cytosol] => H+ [cytosol] + Sodium [extracellular space]
   Genes: ((g.31520.CDS.1187)) or ((g.31520.CDS.485)) or ((g.31520.CDS.382 or g.31520.CDS.698 or g.31520.CDS.317)) or ((g.31520.CDS.1103 or g.31520.CDS.896) and (g.31520.CDS.698 or g.31520.CDS.317 or g.31520.CDS.382)) or ((g.31520.CDS.810 or g.31520.CDS.923)) or ((g.31520.CDS.54 or g.31520.CDS.969))

121. Transport of Ammonium ion (NH4tb)
   Ammonium [extracellular space] <=> Ammonium [cytosol]
   Genes: g.31520.CDS.1139

122. nitrate transport in via proton symport (NO3t2)
   H+ [extracellular space] + Nitrate [extracellular space] => H+ [cytosol] + Nitrate [cytosol]
   Genes: g.31520.CDS.1976

123. O2 Transport (Diffusion) (O2t)
   O2 [extracellular space] <=> O2 [cytosol]
   Genes: unknown gene

124. Oxalate secretion by diffusion (OXAte)
   oxalate(2-) [cytosol] => oxalate(2-) [extracellular space]

125. Lead (Pb+2) ABC transporter (PBt)
   ATP [cytosol] + H2O [cytosol] + Lead [cytosol] => ADP [cytosol] + H+ [cytosol] + Lead [extracellular space] + phosphate [cytosol]
   Genes: g.31520.CDS.1012

126. L-phenylalanine reversible transport via proton symport (PHEt2r)
   H+ [extracellular space] + L-phenylalanine [extracellular space] <=> H+ [cytosol] + L-phenylalanine [cytosol]

127. pimelate transport via diffusion, reversible (PIMEtr)
   Pimelate [extracellular space] <=> Pimelate [cytosol]
   Genes: 1262650.3.peg.1585

128. phosphate transport via ABC system (PIabc), EC 3.6.3.27
   ATP [cytosol] + H2O [cytosol] + phosphate [extracellular space] => ADP [cytosol] + H+ [cytosol] + 2 phosphate [cytosol]
   Genes: (g.31520.CDS.2599) and (g.31520.CDS.2248) and (g.31520.CDS.2182) and (g.31520.CDS.2662)

129. Transport of Orthophosphate (PIt6b)
   H+ [extracellular space] + phosphate [extracellular space] <=> H+ [cytosol] + phosphate [cytosol]
   Genes: g.31520.CDS.504

130. PIt7ir
   3 Sodium [extracellular space] + phosphate [extracellular space] => 3 Sodium [cytosol] + phosphate [cytosol]
   Genes: g.31520.CDS.1900

131. propionate transporter, irreversible (PPAt2)
   propionate [cytosol] => propionate [extracellular space]

132. Diphosphate export via proton symport (PPIt2e)
   H+ [cytosol] + Diphosphate [cytosol] => H+ [extracellular space] + Diphosphate [extracellular space]
   Genes: g.31520.CDS.504

133. Transport of Proline via Pat4 (PROPAT4te)
   L-proline [extracellular space] <=> L-proline [cytosol]
   Genes: g.31520.CDS.1909 or g.31520.CDS.1015 or g.31520.CDS.2211

134. L-proline transport via ABC system (PROabc)
   ATP [cytosol] + H2O [cytosol] + L-proline [extracellular space] => ADP [cytosol] + H+ [cytosol] + phosphate [cytosol] + L-proline [cytosol]
   Genes: g.31520.CDS.224

135. L proline transport in via proton symport (PROt2)
   H+ [extracellular space] + L-proline [extracellular space] => H+ [cytosol] + L-proline [cytosol]
   Genes: g.31520.CDS.1015 or g.31520.CDS.1909 or g.31520.CDS.2211

136. Na+/Proline-L Symporter (PROt4)
   Sodium [extracellular space] + L-proline [extracellular space] => Sodium [cytosol] + L-proline [cytosol]
   Genes: ((g.31520.CDS.1424)) or ((g.31520.CDS.1742))

137. Putrescine-ABC transport (PTRCabc), EC 3.6.3.31
   ATP [cytosol] + H2O [cytosol] + Putrescine [extracellular space] => ADP [cytosol] + H+ [cytosol] + phosphate [cytosol] + Putrescine [cytosol]
   Genes: (g.31520.CDS.2558) and (g.31520.CDS.2326) and (g.31520.CDS.2121) and (g.31520.CDS.2465)

138. Pyridoxamine transport via ECF transporter (PYDAMabc)
   ATP [cytosol] + H2O [cytosol] + Pyridoxamine [extracellular space] => ADP [cytosol] + H+ [cytosol] + phosphate [cytosol] + Pyridoxamine [cytosol]

139. Pyridoxine transport via ECF transporter (PYDXNabc)
   ATP [cytosol] + H2O [cytosol] + Pyridoxine [extracellular space] => ADP [cytosol] + H+ [cytosol] + phosphate [cytosol] + Pyridoxine [cytosol]

140. Pyridoxal transport via ECF transporter (PYDXabc)
   ATP [cytosol] + H2O [cytosol] + Pyridoxal [extracellular space] => ADP [cytosol] + H+ [cytosol] + phosphate [cytosol] + Pyridoxal [cytosol]

141. Ubiquinone-8 uptake via ABC transporter (Q8abc)
   ATP [cytosol] + H2O [cytosol] + Ubiquinone-8 [extracellular space] => ADP [cytosol] + H+ [cytosol] + phosphate [cytosol] + Ubiquinone-8 [cytosol]

142. riboflavin transport in via proton symport reversible (RIBFLVt2r)
   H+ [extracellular space] + Riboflavin [extracellular space] <=> H+ [cytosol] + Riboflavin [cytosol]
   Genes: g.31520.CDS.2743

143. salicin transport via PEP:Pyr PTS (SALCpts)
   Phosphoenolpyruvate [cytosol] + Salicin [extracellular space] => pyruvate [cytosol] + Salicin 6-phosphate [cytosol]
   Genes: (g.31520.CDS.2759) and (g.31520.CDS.963) and (g.31520.CDS.2056) and (g.31520.CDS.963) and (g.31520.CDS.963)

144. D sorbitol transport via PEPPyr PTS (SBTpts)
   Phosphoenolpyruvate [cytosol] + D-glucitol [extracellular space] => pyruvate [cytosol] + D-Sorbitol 6-phosphate [cytosol]
   Genes: (g.31520.CDS.2056) and (g.31520.CDS.2759)

145. L-serine reversible transport via proton symport (SERt2r)
   H+ [extracellular space] + L-serine [extracellular space] <=> H+ [cytosol] + L-serine [cytosol]
   Genes: g.31520.CDS.1475 or g.31520.CDS.1228 or g.31520.CDS.2513

146. sulfite transport via permease (SO3t)
   Sulfite [extracellular space] <=> Sulfite [cytosol]

147. sulfate transport in via proton symport (SO4t2)
   H+ [extracellular space] + sulfate [extracellular space] <=> H+ [cytosol] + sulfate [cytosol]
   Genes: g.31520.CDS.1197 or g.31520.CDS.70 or g.31520.CDS.750

148. spermidine transport via ABC system (SPMDabc), EC 3.6.3.31
   ATP [cytosol] + H2O [cytosol] + Spermidine [extracellular space] => ADP [cytosol] + H+ [cytosol] + phosphate [cytosol] + Spermidine [cytosol]
   Genes: (g.31520.CDS.2465) and (g.31520.CDS.2558) and (g.31520.CDS.2326) and (g.31520.CDS.2121)

149. succinate transport via proton symport (SUCCt2r)
   H+ [extracellular space] + Succinate [extracellular space] <=> H+ [cytosol] + Succinate [cytosol]

150. sucrose transport via PEP:Pyr PTS (SUCpts)
   Phosphoenolpyruvate [cytosol] + Sucrose [extracellular space] => pyruvate [cytosol] + Sucrose 6-phosphate [cytosol]
   Genes: (g.31520.CDS.2759) and (g.31520.CDS.1326) and (g.31520.CDS.1326) and (g.31520.CDS.2056)

151. Thymidine Transport in via Proton Symport Reversible (THMDt2r)
   H+ [extracellular space] + Thymidine [extracellular space] <=> H+ [cytosol] + Thymidine [cytosol]
   Genes: g.31520.CDS.1181

152. Thymidine Transport in via Sodium Symport (THMDt4)
   Sodium [extracellular space] + Thymidine [extracellular space] => Sodium [cytosol] + Thymidine [cytosol]
   Genes: g.31520.CDS.1887

153. thiamine transport via ABC system (THMabc)
   ATP [cytosol] + H2O [cytosol] + Thiamin [extracellular space] => ADP [cytosol] + H+ [cytosol] + phosphate [cytosol] + Thiamin [cytosol]
   Genes: (g.31520.CDS.2216) and (g.31520.CDS.2277)

154. L-threonine reversible transport via proton symport (THRt2r)
   H+ [extracellular space] + L-threonine [extracellular space] <=> H+ [cytosol] + L-threonine [cytosol]

155. trehalose transport via PEP:Pyr PTS (TREpts), EC 2.7.1.69
   Phosphoenolpyruvate [cytosol] + Trehalose [extracellular space] => pyruvate [cytosol] + alpha,alpha-Trehalose 6-phosphate [cytosol]
   Genes: (g.31520.CDS.2759) and (g.31520.CDS.2056) and (g.31520.CDS.1005) and (g.31520.CDS.1005)

156. L-tyrosine reversible transport via proton symport (TYRt2r)
   H+ [extracellular space] + L-tyrosine [extracellular space] <=> H+ [cytosol] + L-tyrosine [cytosol]

157. uracil transport in via proton symport (URAt2)
   H+ [extracellular space] + uracil [extracellular space] => H+ [cytosol] + uracil [cytosol]
   Genes: g.31520.CDS.2716

158. Urea Transport via Facilitate Diffusion (UREAt)
   Urea [extracellular space] <=> Urea [cytosol]
   Genes: g.31520.CDS.1631

159. uridine transport in via proton symport (URIt2)
   H+ [extracellular space] + Uridine [extracellular space] => H+ [cytosol] + Uridine [cytosol]
   Genes: g.31520.CDS.1181

160. Uridine Transport in via Sodium Symport (URIt4)
   Sodium [extracellular space] + Uridine [extracellular space] => Sodium [cytosol] + Uridine [cytosol]
   Genes: g.31520.CDS.1887

161. L-valine reversible transport via proton symport (VALt2r)
   H+ [extracellular space] + L-valine [extracellular space] <=> H+ [cytosol] + L-valine [cytosol]
   Genes: g.31520.CDS.2600 or g.31520.CDS.1185 or g.31520.CDS.94

162. xanthine transport in via proton symport (XANt2)
   H+ [extracellular space] + Xanthine [extracellular space] => H+ [cytosol] + Xanthine [cytosol]
   Genes: g.31520.CDS.1549

163. D-xylose transport via ABC system (XYLabc)
   ATP [cytosol] + H2O [cytosol] + aldehydo-D-xylose [extracellular space] => ADP [cytosol] + H+ [cytosol] + phosphate [cytosol] + aldehydo-D-xylose [cytosol]
   Genes: g.31520.CDS.1720

164. D-Xylose Reversible Transport (XYLt)
   aldehydo-D-xylose [extracellular space] <=> aldehydo-D-xylose [cytosol]
   Genes: ((g.31520.CDS.2154)) or ((g.31520.CDS.1028)) or ((g.31520.CDS.1398))

165. zinc transport via ABC system (ZNabc), EC 3.6.3.5
   ATP [cytosol] + H2O [cytosol] + Zinc [extracellular space] => ADP [cytosol] + H+ [cytosol] + phosphate [cytosol] + Zinc [cytosol]
   Genes: (g.31520.CDS.1071 or g.31520.CDS.1397) and (g.31520.CDS.2650) and (g.31520.CDS.2753)

166. Major Facilitator (Mfs) Tcdb:2.A.18.6.3 (r1144)
   L-glutamate(1-) [extracellular space] + Sodium [extracellular space] => L-glutamate(1-) [cytosol] + Sodium [cytosol]
   Genes: ((g.31520.CDS.1183 or g.31520.CDS.1681)) or ((g.31520.CDS.1953))

167. Major Facilitator(MFS) TCDB:2.A.1.14.6 (r2137)
   Chloride [extracellular space] <=> Chloride [cytosol]
   Genes: unknown gene

168. Copper transport via ABC system (Cuabc), EC 3.6.3.4
   ATP [cytosol] + Cu2+ [extracellular space] + H2O [cytosol] => ADP [cytosol] + Cu2+ [cytosol] + H+ [cytosol] + phosphate [cytosol]
   Genes: g.31520.CDS.1012

169. Copper export via ATPase (Cut1), EC 3.6.3, 3.6.3.4
   ATP [cytosol] + Cu2+ [cytosol] + H2O [cytosol] => ADP [cytosol] + Cu2+ [extracellular space] + H+ [cytosol] + phosphate [cytosol]
   Genes: g.31520.CDS.1012

170. potassium transport via uniport reversible (facilitated diffusion) (Kt1r)
   potassium [extracellular space] <=> potassium [cytosol]
   Genes: g.31520.CDS.1043

171. potassium proton antiporter irreversible (Kt3)
   H+ [extracellular space] + potassium [cytosol] => H+ [cytosol] + potassium [extracellular space]
   Genes: ((g.31520.CDS.1653)) or ((g.31520.CDS.638)) or ((g.31520.CDS.2462))

172. L-lysine reversible transport via proton symport (LYSt2r)
   H+ [extracellular space] + L-lysinium(1+) [extracellular space] <=> H+ [cytosol] + L-lysinium(1+) [cytosol]
   Genes: g.31520.CDS.2591 or g.31520.CDS.2100

173. L-lysine transport out via proton antiport (cytoplasm to extracellular) (LYSt3)
   H+ [extracellular space] + L-lysinium(1+) [cytosol] => H+ [cytosol] + L-lysinium(1+) [extracellular space]
   Genes: g.31520.CDS.920

174. malate-H+/na1[c]-lactate antiporter (L_LACNa1t)
   2 H+ [extracellular space] + (S)-lactate [cytosol] + (S)-malate(2-) [extracellular space] + Sodium [cytosol] <=> 2 H+ [cytosol] + (S)-lactate [extracellular space] + (S)-malate(2-) [cytosol] + Sodium [extracellular space]
   Genes: g.31520.CDS.1948

175. L-lactate reversible transport via proton symport irreversible (L_LACt2)
   H+ [extracellular space] + (S)-lactate [extracellular space] => H+ [cytosol] + (S)-lactate [cytosol]

176. Na+ lactate / malate H+ antiporter (MALLACDt)
   H+ [cytosol] + (R)-lactate [extracellular space] + (S)-malate(2-) [cytosol] + Sodium [extracellular space] <=> H+ [extracellular space] + (R)-lactate [cytosol] + (S)-malate(2-) [extracellular space] + Sodium [cytosol]
   Genes: g.31520.CDS.1948

177. na1[c]/malate symporter (MALNAt)
   (S)-malate(2-) [extracellular space] + Sodium [extracellular space] <=> (S)-malate(2-) [cytosol] + Sodium [cytosol]
   Genes: ((g.31520.CDS.1948)) or ((g.31520.CDS.1989))

178. L malate transport in via proton symport (MALt2)
   H+ [extracellular space] + (S)-malate(2-) [extracellular space] => H+ [cytosol] + (S)-malate(2-) [cytosol]
   Genes: g.31520.CDS.1989

179. magnesium transport via ABC system (MG2abc), EC 3.6.3.2
   ATP [cytosol] + H2O [cytosol] + magnesium [extracellular space] => ADP [cytosol] + H+ [cytosol] + magnesium [cytosol] + phosphate [cytosol]
   Genes: unknown gene

180. magnesium transport in/out via permease (no H+) (MGt5)
   magnesium [cytosol] <=> magnesium [extracellular space]
   Genes: g.31520.CDS.1712 or g.31520.CDS.1830

181. nitrite transport in via proton symport, reversible (NO2t2r)
   H+ [extracellular space] + Nitrite [extracellular space] <=> H+ [cytosol] + Nitrite [cytosol]
   Genes: ((g.31520.CDS.238 or g.31520.CDS.114)) or ((g.31520.CDS.1976))

182. nitrate transport in via nitrite antiport (NO3t7)
   Nitrite [cytosol] + Nitrate [extracellular space] => Nitrite [extracellular space] + Nitrate [cytosol]

183. D-ribose transport out via ABC system (RIBABCte)
   ATP [cytosol] + H2O [cytosol] + D-ribose [cytosol] => ADP [cytosol] + H+ [cytosol] + phosphate [cytosol] + D-ribose [extracellular space]
   Genes: (g.31520.CDS.2436) and (g.31520.CDS.2010) and (g.31520.CDS.2433) and (g.31520.CDS.2617)

184. D-ribose transport via ABC system (RIBabc), EC 3.6.3.17
   ATP [cytosol] + H2O [cytosol] + D-ribose [extracellular space] => ADP [cytosol] + H+ [cytosol] + phosphate [cytosol] + D-ribose [cytosol]
   Genes: (g.31520.CDS.2010) and (g.31520.CDS.2433) and (g.31520.CDS.2617) and (g.31520.CDS.2436)